Nitrogen cycle - Mannheimia haemolytica USDA-ARS-USMARC-183
KEGG pathway mhq01310
Organism: Mannheimia haemolytica USDA-ARS-USMARC-183 (Prokaryotes > Bacteria > other Gammaproteobacteria > Mannheimia)
The steps and any description are KEGG's general ones. This genome's genes are matched to them by orthology.
Class: Pathway map

Dissimilatory nitrate reduction, nitrate => ammonia (module M00530, partly present)
Step 1: Nitrate => Nitrite. Nitrite + Acceptor + H2O <=> Nitrate + Reduced acceptor (R00798, EC 1.7.99.-). Catalysed by nitrate reductase (cytochrome): D650_24710; nitrate reductase (cytochrome), electron transfer subunit: D650_24680. Alternatively: 2 Ferrocytochrome + Nitrate <=> 2 Ferricytochrome + Nitrite + H2O (R03071, EC 1.9.6.1). Catalysed by nitrate reductase (cytochrome): D650_24710.
Step 2: Nitrite => Ammonia. Ammonia + 2 H2O + 6 Ferricytochrome c <=> Nitrite + 6 Ferrocytochrome c + 6 H+ (R05712, EC 1.7.2.2). Catalysed by nitrite reductase (cytochrome c-552): nrfA (D650_22520).
